superpathway of fermentation (Chlamydomonas reinhardtii) in an organism or community that the file does not name
Subsystem of Generated by homology with MetaCyc database (JunGeng/Microbiota-D3), a genome-scale metabolic model of an organism or community that the file does not name. It holds 3 reactions and 4 genes.

1. acetate kinase (ACETATEKIN-RXN), EC 2.7.2.1
   acetate + ATP <-> acetyl phosphate + ADP  (system)
   Genes: WP_004606187.1

2. phosphate acetyltransferase;phosphotransacetylase (PHOSACETYLTRANS-RXN), EC 2.3.1.8
   acetyl-CoA + phosphate <-> acetyl phosphate + CoA  (system)
   Genes: WP_004608514.1 or WP_009248563.1

3. pyruvate formate-lyase;pyruvate formate lyase (PYRUVFORMLY-RXN), EC 2.3.1.54
   acetyl-CoA + formate <-> CoA + pyruvate  (system)
   Genes: WP_004605052.1